AGORA2 Escherichia coli ABU 83972: N-glycan degradation
Organism: Escherichia coli ABU 83972
7 reactions and 8 genes.

- CMP-N-acetyl-beta-neuraminate(2-) + alpha-N-acetylneuraminosyl-(2->3)-beta-D-galactosyl-(1->4)-beta-D-glucosylceramide(1-) <-> CMP + GD3 + H+ in the cytosol. CMP-N-acetylneuraminate:alpha-N-acetylneuraminyl-2,3-beta-D-galactoside alpha-2,8-N-acetylneuraminyltransferase, encoded by ECABU_RS02505 or WP_000347211.1.
- alpha-N-Acetylneuraminyl-2,3-beta-D-galactosyl-R + CMP-N-acetyl-beta-neuraminate(2-) <-> alpha-N-Acetylneuraminyl-2,8-alpha-N-acetylneuraminyl-2,3-beta-D- galactosyl-R + CMP + H+ in the cytosol. CMP-N-acetylneuraminate:alpha-N-acetylneuraminyl-2,3-beta-D-galactoside alpha-2,8-N-acetylneuraminyltransferase, encoded by WP_000347211.1 or ECABU_RS02505.
- N-acetylneuraminate + GT1b <-> GQ1 + H2O in the cytosol. Acylneuraminyl hydrolase, encoded by WP_000871498.1.
- N-acetylneuraminate + D-galactosyl-N-acylsphingosine + H+ <-> N-Acetylneuraminyl-Galactosylceramide + H2O in the cytosol. Acylneuraminyl hydrolase, encoded by WP_000871498.1.
- D-galactopyranose 1-phosphate + H2O <-> L-Galactose + phosphate in the cytosol. beta-L-galactose-1-phosphate phosphohydrolase, encoded by WP_001298457.1.
- ganglioside GM1 + H2O <-> N-Acetyl-D-galactosaminyl-1,4-beta-N-acetylneuraminyl-2,3-alpha-D- galactosyl-1,4-beta-D-glucosylceramide + D-Galactose in the cytosol. D-Galactosyl-N-acetyl-D-galactosaminyl-(N-acetylneuraminyl)-D- galactosyl-D-glucosylceramide galactohydrolase, encoded by WP_000177874.1 or ECABU_RS02190.
- D-Galactosyl-1,4-beta-D-glucosyl-R + UDP-D-galactose(2-) <-> D-Galactosyl-1,3-beta-D-galactosyl-1,4-beta-D-glucosyl-R + H+ + UDP in the cytosol. UDP-alpha-D-galactose:D-galactosyl-(1->4)-beta-D-glucosyl-R 3-beta-galactosyltransferase, encoded by ECABU_RS00980 or WP_000139678.1.